Cardiolipin Biosynthesis CL(i-13:0/19:0/24:0/i-24:0) (SMP0245593, PW247349)

Organism: Homo sapiens
Category: Metabolite Pathway / Metabolic

Description:
Cardiolipin (CL) is an important component of the inner mitochondrial membrane where it constitutes about 20% of the total lipid composition. It is essential for the optimal function of numerous enzymes that are involved in mitochondrial energy metabolism (Wikipedia). Cardiolipin biosynthesis occurs mainly in the mitochondria, but there also exists an alternative synthesis route for CDP-diacylglycerol that takes place in the endoplasmic reticulum. This second route may supplement this pathway. All membrane-localized enzymes are coloured dark green in the image. First, dihydroxyacetone phosphate (or glycerone phosphate) from glycolysis is used by the cytosolic enzyme glycerol-3-phosphate dehydrogenase [NAD(+)] to synthesize sn-glycerol 3-phosphate. Second, the mitochondrial outer membrane enzyme glycerol-3-phosphate acyltransferase esterifies an acyl-group to the sn-1 position of sn-glycerol 3-phosphate to form 1-acyl-sn-glycerol 3-phosphate (lysophosphatidic acid or LPA). Third, the enzyme 1-acyl-sn-glycerol-3-phosphate acyltransferase converts LPA into phosphatidic acid (PA or 1,2-diacyl-sn-glycerol 3-phosphate) by esterifying an acyl-group to the sn-2 position of the glycerol backbone. PA is then transferred to the inner mitochondrial membrane to continue cardiolipin synthesis. Fourth, magnesium-dependent phosphatidate cytidylyltransferase catalyzes the conversion of PA into CDP-diacylglycerol. Fifth, CDP-diacylglycerol--glycerol-3-phosphate 3-phosphatidyltransferase synthesizes phosphatidylglycerophosphate (PGP). Sixth, phosphatidylglycerophosphatase and protein-tyrosine phosphatase dephosphorylates PGP to form phosphatidylglycerol (PG). Last, cardiolipin synthase catalyzes the synthesis of cardiolipin by transferring a phosphatidyl group from a second CDP-diacylglycerol to PG. It requires a divalent metal cation cofactor.

Reactions among these elements:
1. Dihydroxyacetone phosphate + NADH => Glycerol 3-phosphate + NAD; catalysed by Glycerol-3-phosphate dehydrogenase [NAD(+)], cytoplasmic (GPD1)
2. Isotridecanoyl-CoA + Glycerol 3-phosphate => Coenzyme A + LysoPA(i-13:0/0:0); catalysed by Glycerol-3-phosphate acyltransferase (GPAM)

Proteins:
Glycerol-3-phosphate dehydrogenase [NAD(+)], cytoplasmic (GPD1, P21695); 1-Acyl-sn-glycerol-3-phosphate acyltransferase epsilon (AGPAT5, Q9NUQ2); Phosphatidate cytidylyltransferase 2 (CDS2, O95674); CDP-diacylglycerol--glycerol-3-phosphate 3-phosphatidyltransferase, mitochondrial (PGS1, Q32NB8); Phosphatidylglycerophosphatase and protein-tyrosine phosphatase 1 (PTPMT1, Q8WUK0); Cardiolipin synthase (CRLS1, Q9UJA2); Glycerol-3-phosphate acyltransferase

Genes in the diagram:
GPAM

Metabolites:
Coenzyme A; Cytidine monophosphate; Cytidine triphosphate; Dihydroxyacetone phosphate; Glycerol 3-phosphate; Hydrogen Ion; Isotridecanoyl-CoA; LysoPA(i-13:0/0:0); NAD; NADH; Nonadecanoyl-CoA; PG(16:0/16:0); Phosphate; Pyrophosphate; Water

References:
PMID 16678169, PMID 21173190, PMID 22409430, PMID 18238778, PMID 16460752, PMID 24549054, PMID 7772607, PMID 14702039, PMID 17974005